Arginine and proline metabolism - Brachybacterium sp. P6-10-X1
KEGG pathway brx00330
Organism: Brachybacterium sp. P6-10-X1 (Prokaryotes > Bacteria > Actinomycetota > Brachybacterium)
Projected from a reference pathway through KEGG orthologs, so not all of it need apply to this organism.
Only part of this genome's gene assignments is listed here.
Class: Metabolism > Amino acid metabolism

## Reactions
  N4-Acetylaminobutanal => 4-Acetamidobutanoate. N4-Acetylaminobutanal + NAD+ + H2O <=> 4-Acetamidobutanoate + NADH + H+ (R05050, EC 1.2.1.3). Catalysed by aldehyde dehydrogenase (NAD+): BH708_14650.
  4-Guanidinobutanamide => 4-Guanidinobutanoate. 4-Guanidinobutanamide + H2O <=> 4-Guanidinobutanoate + Ammonia (R03180, EC 3.5.1.4). Catalysed by amidase: BH708_00660.
  4-Aminobutyraldehyde => 4-Aminobutanoate. 4-Aminobutyraldehyde + NADP+ + H2O <=> 4-Aminobutanoate + NADPH + H+ (R01986, EC 1.2.1.3). Catalysed by aldehyde dehydrogenase (NAD+): BH708_14650.
  4-Aminobutyraldehyde => 4-Aminobutanoate. 4-Aminobutyraldehyde + NAD+ + H2O <=> 4-Aminobutanoate + NADH + H+ (R02549, EC 1.2.1.3). Catalysed by aldehyde dehydrogenase (NAD+): BH708_14650.
  Creatinine <=> Creatine. Creatinine + H2O <=> Creatine (R01884, EC 3.5.2.10). Catalysed by creatinine amidohydrolase: BH708_15915.
  L-erythro-4-Hydroxyglutamate => (4R)-4-Hydroxy-2-oxoglutarate. L-erythro-4-Hydroxyglutamate + 2-Oxoglutarate <=> (4R)-4-Hydroxy-2-oxoglutarate + L-Glutamate (R05052, EC 2.6.1.1). Catalysed by aspartate aminotransferase: BH708_08530.
